Path2Models BMID000000141235: Fluorobenzoate degradation
Organism: Trichodesmium erythraeum (strain IMS101)
2 reactions and 2 genes.
The model assigns no subsystems; reactions are grouped by the KEGG pathway of their KEGG reaction, so a group may be only a fragment of its pathway. Arrows are two-way because the pipeline did not curate directions.

- H2O + 4-Fluoromuconolactone <-> 2 H(+) + maleylacetate + fluoride in the intracellular. 4-fluoromuconolactone lactonohydrolase (EC 3.1.1.45), encoded by Tery_0392 or Tery_2503.
- H2O + 5-Fluoromuconolactone <-> 2 H(+) + maleylacetate + fluoride in the intracellular. 5-fluoromuconolactone lactonohydrolase (EC 3.1.1.45), encoded by Tery_0392 or Tery_2503.

Genes: Tery_0392, Tery_2503